A KEGG organism pathway
Organism: Mucilaginibacter aureus (Prokaryotes > Bacteria > Bacteroidota > Mucilaginibacter)
The steps and any description are KEGG's general ones. This genome's genes are matched to them by orthology.
Only part of this genome's gene assignments is listed here.

Reactions:
- Sulfate => Adenylyl sulfate. ATP + Sulfate <=> Diphosphate + Adenylyl sulfate (R00529, EC 2.7.7.4). Catalysed by sulfate adenylyltransferase subunit 2: cysD (ACFGVR_18590).
- Adenylyl sulfate => 3'-Phosphoadenylyl sulfate. ATP + Adenylyl sulfate <=> ADP + 3'-Phosphoadenylyl sulfate (R00509, EC 2.7.1.25). Catalysed by adenylylsulfate kinase: cysC (ACFGVR_07375).
- Thiosulfate => Sulfate. Thiosulfate + 5 H2O + 8 Ferricytochrome c <=> 2 Sulfate + 8 Ferrocytochrome c + 10 H+ (R10151). Catalysed by sulfane dehydrogenase subunit SoxC: soxC (ACFGVR_01230).

This pathway is Sulfur cycle - Mucilaginibacter aureus.
KEGG pathway maue01320
Class: Pathway map
